Organism: Rattus norvegicus
Category: Metabolic

Steps
1. NADH + Dihydroxyacetone phosphate + Hydrogen Ion => NAD + Glycerol 3-phosphate; catalyst: Glycerol-3-phosphate dehydrogenase [NAD(+)], cytoplasmic (Gpd1l)
2. Stearoyl-CoA + Glycerol 3-phosphate => Coenzyme A + LPA(18:0/0:0); catalyst: Glycerol-3-phosphate acyltransferase 2, mitochondrial (Gpat2)
3. Transport: LPA(18:0/0:0) [Mitochondrial Outer Membrane] => LPA(18:0/0:0) [Endoplasmic Reticulum Membrane]
4. LPA(18:0/0:0) + cis-Vaccenoyl-CoA => Coenzyme A + PA(18:0/18:1(11Z)); catalyst: 1-acylglycerol-3-phosphate O-acyltransferase 1
5. Water + PA(18:0/18:1(11Z)) => DG(18:0/18:1(11Z)/0:0) + Phosphate; catalyst: Lipin 2
6. Eicosanoyl-CoA + DG(18:0/18:1(11Z)/0:0) => Coenzyme A + TG(18:0/18:1(11Z)/20:0); catalyst: Diacylglycerol O-acyltransferase (Dgat1)

Linked pathways
Glycolysis via Dihydroxyacetone phosphate

Proteins
Glycerol-3-phosphate dehydrogenase [NAD(+)] (Gpd1l, D3ZAP9); Glycerol-3-phosphate acyltransferase 2, mitochondrial (Gpat2, D3ZI76); 1-acylglycerol-3-phosphate O-acyltransferase 1; Lipin 2; Diacylglycerol O-acyltransferase 1 (Dgat1, Q9ERM3)

Metabolites
Coenzyme A; DG(18:0/18:1(11Z)/0:0); Dihydroxyacetone phosphate; Eicosanoyl-CoA; Glycerol 3-phosphate; Hydrogen Ion; LPA(18:0/0:0); NAD; NADH; PA(18:0/18:1(11Z)); Phosphate; Stearoyl-CoA; TG(18:0/18:1(11Z)/20:0); Water; cis-Vaccenoyl-CoA

Description
A triglyceride (TG, triacylglycerol, TAG, or triacylglyceride) is an ester derived from glycerol and three fatty acids. Triglycerides are the main constituents of body fat in humans and other animals, as well as vegetable fat. They are also present in the blood to enable the bidirectional transference of adipose fat and blood glucose from the liver, and are a major component of human skin oils (Wikipedia). De novo biosynthesis of triglycerides is also known as the phosphatidic acid pathway, and it is mainly associated with the liver and adipose tissue. All membrane-localized enzymes are coloured dark green in the image. First, dihydroxyacetone phosphate (or glycerone phosphate) from glycolysis is used by the cytosolic enzyme glycerol-3-phosphate dehydrogenase [NAD(+)] to synthesize sn-glycerol 3-phosphate. Second, the mitochondrial outer membrane enzyme glycerol-3-phosphate acyltransferase esterifies an acyl-group to the sn-1 position of sn-glycerol 3-phosphate to form 1-acyl-sn-glycerol 3-phosphate (lysophosphatidic acid or LPA). The next three steps are localized to the endoplasmic reticulum membrane. The enzyme 1-acyl-sn-glycerol-3-phosphate acyltransferase converts LPA into phosphatidic acid (1,2-diacyl-sn-glycerol 3-phosphate) by esterifying an acyl-group to the sn-2 position of the glycerol backbone. Next, magnesium-dependent phosphatidate phosphatase catalyzes the conversion of phosphatidic acid into diacylglycerol. Last, the enzyme diacylglycerol O-acyltransferase synthesizes triacylglycerol from diacylglycerol and a fatty acyl-CoA.

Pathway: De Novo Triacylglycerol Biosynthesis TG(18:0/18:1(11Z)/20:0) (SMP0089845, PW090865)